GCF_001423465 (apachecolab/GEM-Generation-Pipeline): Glycolysis
Organism: an organism or community that the file does not name
3 reactions and 5 genes.
The model file names no subsystems; reactions are grouped by the subsystem or pathway that their identifiers have in BiGG, VMH, KEGG or MetaCyc, so a group may be only a fragment of its pathway.

1. Dehydrogluconokinase, EC 2.7.1.13
   2-Dehydro-D-gluconate + ATP + 2 H+ => 6-Phospho-2-dehydro-D-gluconate + ADP  (cytosol)
   Genes: WP_056842751.1
   Rhea 10788, 10789; KEGG R02658; MetaNetX MNXR94789

2. Phosphogluconate 2 dehydrogenase, EC 1.1.1.43
   6-Phospho-2-dehydro-D-gluconate + NADPH <=> 6-Phospho-D-gluconate + 2 H+ + NADP+  (cytosol)
   Genes: WP_056844169.1
   Rhea 16817, 16818; KEGG R02034; MetaNetX MNXR102540

3. Gluconate 2 dehydrogenase  periplasm
   D-Gluconate [periplasm] + Ubiquinone-8 [cytosol] <=> 2-Dehydro-D-gluconate [periplasm] + Ubiquinol-8 [cytosol]
   Genes: WP_049860497.1 and WP_056844877.1 and WP_056844878.1

Genes: WP_056842751.1, WP_049860497.1, WP_056844877.1, WP_056844878.1, WP_056844169.1